chorismate biosynthesis from 3-dehydroquinate in an organism or community that the file does not name
Subsystem of GCA_030296915.1 (dienerlab/2026_strain_course), a genome-scale metabolic model of an organism or community that the file does not name. It holds 6 reactions and 5 genes.

1. ATP:shikimate 3-phosphotransferase, EC 2.7.1.71
   ATP + Shikimate -> H+ + ADP + 3-phosphoshikimate  (cytosol)

2. Phosphoenolpyruvate:3-phosphoshikimate 5-O-(1-carboxyvinyl)-transferase, EC 2.5.1.19
   Phosphoenolpyruvate + 3-phosphoshikimate <-> Phosphate + 5-O--1-Carboxyvinyl-3-phosphoshikimate  (cytosol)
   Genes: AP028031_1_723

3. 5-O-(1-Carboxyvinyl)-3-phosphoshikimate phosphate-lyase (chorismate-forming), EC 4.2.3.5
   5-O--1-Carboxyvinyl-3-phosphoshikimate -> Phosphate + Chorismate  (cytosol)
   Genes: AP028031_1_2139

4. Shikimate:NADP+ 3-oxidoreductase, EC 1.1.1.25
   NADP + Shikimate <-> H+ + NADPH + 3-Dehydroshikimate  (cytosol)
   Genes: AP028031_1_1531 or AP028031_1_971

5. Shikimate:NADP+ 5-oxidoreductase, EC 1.1.1.25
   NADP + Shikimate <-> H+ + NADPH + 5-Dehydroshikimate  (cytosol)
   Genes: AP028031_1_1531 or AP028031_1_971

6. 3-Dehydroquinate hydro-lyase, EC 4.2.1.10
   5-Dehydroquinate -> H2O + 3-Dehydroshikimate  (cytosol)
   Genes: AP028031_1_1529